One subsystem of AGORA2 Bacillus cereus VDM021, a genome-scale metabolic model of Bacillus cereus VDM021, version 2.01: 14 reactions and 23 genes.

1. 2-Hydroxy-3-oxoadipate glyoxylate-lyase (carboxylating)
   2-Hydroxy-3-oxoadipate + CO2 <=> 2-Oxoglutarate + glyoxylate + H+  (cytosol)
   Genes: KOY_RS25965 or WP_016116828.1

2. glu-L[c]:ferredoxin oxidoreductase (transaminating), EC 1.4.7.1
   Oxidized ferredoxin + 2 L-glutamate <=> 2-Oxoglutarate + Reduced ferredoxin + L-glutamine  (cytosol)
   Genes: 1085386.3.4171_5.peg
   MetaNetX MNXR35431

3. Glyoxylate Oxidase
   glyoxylate + H2O + NAD+ => 2 H+ + NADH + oxalate(2-)  (cytosol)
   Genes: WP_016115679.1 or WP_016132921.1 or KOY_RS17225 or KOY_RS06675 or KOY_RS18850 or WP_016113894.1
   MetaNetX MNXR100304

4. Glyoxylate synthase, reversible, EC 2.3.3.9
   CoA + H+ + L-malate <=> Acetyl-CoA + glyoxylate + H2O  (cytosol)
   Genes: 1085386.3.1430_44.peg
   MetaNetX MNXR3388

5. Glycolate dehydrogenase (NAD), EC 1.1.1.26
   glyoxylate + H+ + NADH => glycolate + NAD+  (cytosol)
   Genes: ((KOY_RS07315 or KOY_RS00045) and (KOY_RS00045 or KOY_RS07315)) or (KOY_RS00045 or KOY_RS07315)
   MetaNetX MNXR2759

6. Glycolate oxidase, EC 1.1.3.15
   glycolate + O2 => glyoxylate + Hydrogen peroxide  (cytosol)
   Genes: KOY_RS06730 and unknown gene
   Rhea 25314; KEGG R00475; MetaNetX MNXR100338

7. Glycolate Dehydrogenase (NADP), EC 1.1.1.79
   glyoxylate + H+ + NADPH => glycolate + NADP+  (cytosol)
   Genes: (KOY_RS00045 or KOY_RS07315) and (KOY_RS00045 or KOY_RS07315)
   Rhea 10995; KEGG R00465; MetaNetX MNXR100332

8. (R)-3-Hydroxybutanoyl-CoA:NADP+ oxidoreductase
   (R)-3-hydroxybutanoyl-CoA(4-) + NADP+ <=> Acetoacetyl-CoA + H+ + NADPH  (cytosol)
   Genes: (KOY_RS06830 or WP_016131263.1) or (WP_016131263.1 or KOY_RS06830)
   MetaNetX MNXR11014

9. Formate Dehydrogenase, EC 1.2.1.2
   Formate + NAD+ => CO2 + NADH  (cytosol)
   Genes: KOY_RS04390 or KOY_RS04385
   Rhea 15988; KEGG R00519; MetaNetX MNXR99475

10. Glycoaldehyde:CO2 ligase, EC 4.1.1.40
   CO2 + glycolaldehyde => H+ + 3-hydroxypyruvate  (cytosol)
   Genes: KOY_RS05610
   MetaNetX MNXR3013

11. Phosphoglycolate Phosphatase, EC 3.1.3.18
   2-phosphonatoglycolate(3-) + H2O => glycolate + phosphate  (cytosol)
   Genes: WP_016132758.1 or KOY_RS11055
   MetaNetX MNXR4193

12. (R,R)-tartrate carboxy-lyase (D-glycerate-forming), EC 4.1.1.73
   H+ + L-tartrate <=> CO2 + D-glycerate  (cytosol)
   Genes: KOY_RS10685 or KOY_RS10670
   MetaNetX MNXR93735

13. tartronate semialdehyde reductase, NADP, EC 1.1.1.60
   2-Hydroxy-3-oxopropanoate + H+ + NADPH <=> D-glycerate + NADP+  (cytosol)
   Genes: KOY_RS21410 or KOY_RS21410
   MetaNetX MNXR6034

14. tartronate semialdehyde reductase irreversible
   2-Hydroxy-3-oxopropanoate + H+ + NADH => D-glycerate + NAD+  (cytosol)
   Genes: KOY_RS21410 or KOY_RS21410

Genes: KOY_RS25965, WP_016116828.1, KOY_RS06830, WP_016131263.1, KOY_RS04390, KOY_RS04385, KOY_RS05610, 1085386.3.4171_5.peg, WP_016115679.1, WP_016132921.1, KOY_RS17225, KOY_RS06675, KOY_RS18850, WP_016113894.1, 1085386.3.1430_44.peg, KOY_RS07315, KOY_RS00045, KOY_RS06730, WP_016132758.1, KOY_RS11055, KOY_RS10685, KOY_RS10670, KOY_RS21410

Subsystem: Glyoxylate and dicarboxylate metabolism